2-Oxocarboxylic acid metabolism - Oleidesulfovibrio alaskensis
KEGG pathway dde01210
Organism: Oleidesulfovibrio alaskensis (Prokaryotes > Bacteria > Thermodesulfobacteriota > Oleidesulfovibrio)
Derived from the reference map by orthology, which does not show that the pathway is active here.
Class: Pathway map

Valine/isoleucine biosynthesis, pyruvate => valine / 2-oxobutanoate => isoleucine (module M00019, complete in this genome):
1) Pyruvate => (S)-2-Acetolactate. (S)-2-Acetolactate + CO2 <=> 2 Pyruvate (R00226, EC 2.2.1.6). Catalysed by acetolactate synthase I/II/III large subunit: Dde_0398, Dde_2168; acetolactate synthase I/III small subunit: Dde_0399, Dde_2167, Dde_3130.
2) (S)-2-Acetolactate <=> 3-Hydroxy-3-methyl-2-oxobutanoic acid (R05071, EC 1.1.1.86). Catalysed by ketol-acid reductoisomerase: Dde_2166.
3) 3-Hydroxy-3-methyl-2-oxobutanoic acid => (R)-2,3-Dihydroxy-3-methylbutanoate. (R)-2,3-Dihydroxy-3-methylbutanoate + NADP+ <=> 3-Hydroxy-3-methyl-2-oxobutanoic acid + NADPH + H+ (R04440, EC 1.1.1.86). Catalysed by ketol-acid reductoisomerase: Dde_2166.
- Alternative to steps 2-3: (S)-2-Acetolactate => (R)-2,3-Dihydroxy-3-methylbutanoate. (R)-2,3-Dihydroxy-3-methylbutanoate + NADP+ <=> (S)-2-Acetolactate + NADPH + H+ (R04439, EC 1.1.1.86). Catalysed by ketol-acid reductoisomerase: Dde_2166.
4) (R)-2,3-Dihydroxy-3-methylbutanoate => 3-Methyl-2-oxobutanoic acid. (R)-2,3-Dihydroxy-3-methylbutanoate <=> 3-Methyl-2-oxobutanoic acid + H2O (R04441, EC 4.2.1.9). Catalysed by dihydroxy-acid dehydratase: Dde_0116.
5) 3-Methyl-2-oxobutanoic acid <=> L-Valine. L-Valine + 2-Oxoglutarate <=> 3-Methyl-2-oxobutanoic acid + L-Glutamate (R01214, EC 2.6.1.42). Catalysed by branched-chain amino acid aminotransferase: Dde_0065, Dde_0255.
6) New starting compound: 2-Oxobutanoate => (S)-2-Aceto-2-hydroxybutanoate. Pyruvate + 2-Oxobutanoate <=> (S)-2-Aceto-2-hydroxybutanoate + CO2 (R08648, EC 2.2.1.6). Catalysed by acetolactate synthase I/II/III large subunit: Dde_0398, Dde_2168; acetolactate synthase I/III small subunit: Dde_0399, Dde_2167, Dde_3130.
7) (S)-2-Aceto-2-hydroxybutanoate <=> (R)-3-Hydroxy-3-methyl-2-oxopentanoate (R05069, EC 1.1.1.86). Catalysed by ketol-acid reductoisomerase: Dde_2166.
8) (R)-3-Hydroxy-3-methyl-2-oxopentanoate => (R)-2,3-Dihydroxy-3-methylpentanoate. (R)-2,3-Dihydroxy-3-methylpentanoate + NADP+ <=> (R)-3-Hydroxy-3-methyl-2-oxopentanoate + NADPH + H+ (R05068, EC 1.1.1.86). Catalysed by ketol-acid reductoisomerase: Dde_2166.
9) (R)-2,3-Dihydroxy-3-methylpentanoate => (S)-3-Methyl-2-oxopentanoic acid. (R)-2,3-Dihydroxy-3-methylpentanoate <=> (S)-3-Methyl-2-oxopentanoic acid + H2O (R05070, EC 4.2.1.9). Catalysed by dihydroxy-acid dehydratase: Dde_0116.
10) (S)-3-Methyl-2-oxopentanoic acid <=> L-Isoleucine. L-Isoleucine + 2-Oxoglutarate <=> (S)-3-Methyl-2-oxopentanoic acid + L-Glutamate (R02199, EC 2.6.1.42). Catalysed by branched-chain amino acid aminotransferase: Dde_0065, Dde_0255.

Citrate cycle, first carbon oxidation, oxaloacetate => 2-oxoglutarate (module M00010, complete in this genome):
1) Oxaloacetate + Acetyl-CoA => Citrate. Citrate + CoA <=> Acetyl-CoA + H2O + Oxaloacetate (R00351, EC 2.3.3.3). Catalysed by citrate (Re)-synthase: Dde_0520.
2) Citrate => Isocitrate. Citrate <=> cis-Aconitate + H2O (R01325, EC 4.2.1.3). Catalysed by aconitate hydratase: Dde_1406. Then: Isocitrate <=> cis-Aconitate + H2O (R01900, EC 4.2.1.3). Catalysed by aconitate hydratase: Dde_1406. Alternatively: Citrate <=> Isocitrate (R01324, EC 4.2.1.3). Catalysed by aconitate hydratase: Dde_1406.
3) Isocitrate => 2-Oxoglutarate. Isocitrate + NADP+ <=> Oxalosuccinate + NADPH + H+ (R01899, EC 1.1.1.42). Catalysed by isocitrate dehydrogenase: Dde_3476. Then: Oxalosuccinate <=> 2-Oxoglutarate + CO2 (R00268, EC 1.1.1.42). Catalysed by isocitrate dehydrogenase: Dde_3476. Alternatively: Isocitrate + NADP+ <=> 2-Oxoglutarate + CO2 + NADPH + H+ (R00267, EC 1.1.1.42). Catalysed by isocitrate dehydrogenase: Dde_3476.

Ornithine biosynthesis, glutamate => ornithine (module M00028, complete in this genome):
1) L-Glutamate => N-Acetyl-L-glutamate. Acetyl-CoA + L-Glutamate <=> CoA + N-Acetyl-L-glutamate (R00259, EC 2.3.1.1). Catalysed by amino-acid N-acetyltransferase: Dde_2113; glutamate N-acetyltransferase / amino-acid N-acetyltransferase: Dde_1081.
2) N-Acetyl-L-glutamate => N-Acetyl-L-glutamate 5-phosphate. ATP + N-Acetyl-L-glutamate <=> ADP + N-Acetyl-L-glutamate 5-phosphate (R02649, EC 2.7.2.8). Catalysed by acetylglutamate kinase: Dde_2015.
3) N-Acetyl-L-glutamate 5-phosphate => N-Acetyl-L-glutamate 5-semialdehyde. N-Acetyl-L-glutamate 5-semialdehyde + Orthophosphate + NADP+ <=> N-Acetyl-L-glutamate 5-phosphate + NADPH + H+ (R03443, EC 1.2.1.38). Catalysed by N-acetyl-gamma-glutamyl-phosphate reductase: Dde_3455.
4) N-Acetyl-L-glutamate 5-semialdehyde => N-Acetylornithine. N-Acetylornithine + 2-Oxoglutarate <=> N-Acetyl-L-glutamate 5-semialdehyde + L-Glutamate (R02283, EC 2.6.1.11). Catalysed by acetylornithine/N-succinyldiaminopimelate aminotransferase: Dde_1426.
5) N-Acetylornithine => L-Ornithine. N-Acetylornithine + L-Glutamate <=> L-Ornithine + N-Acetyl-L-glutamate (R02282, EC 2.3.1.35). Catalysed by glutamate N-acetyltransferase / amino-acid N-acetyltransferase: Dde_1081.

Leucine biosynthesis, 2-oxoisovalerate => 2-oxoisocaproate (module M00432, complete in this genome):
1) 3-Methyl-2-oxobutanoic acid + Acetyl-CoA => alpha-Isopropylmalate. alpha-Isopropylmalate + CoA <=> Acetyl-CoA + 3-Methyl-2-oxobutanoic acid + H2O (R01213, EC 2.3.3.13). Catalysed by 2-isopropylmalate synthase: Dde_2049, Dde_3218.
2) alpha-Isopropylmalate => (2R,3S)-3-Isopropylmalate. alpha-Isopropylmalate <=> 2-Isopropylmaleate + H2O (R03968, EC 4.2.1.33). Catalysed by 3-isopropylmalate/(R)-2-methylmalate dehydratase large subunit: Dde_3219; 3-isopropylmalate/(R)-2-methylmalate dehydratase small subunit: Dde_3220. Then: (2R,3S)-3-Isopropylmalate <=> 2-Isopropylmaleate + H2O (R04001, EC 4.2.1.33). Catalysed by 3-isopropylmalate/(R)-2-methylmalate dehydratase large subunit: Dde_3219; 3-isopropylmalate/(R)-2-methylmalate dehydratase small subunit: Dde_3220.
3) (2R,3S)-3-Isopropylmalate => 4-Methyl-2-oxopentanoate. (2R,3S)-3-Isopropylmalate + NAD+ <=> (2S)-2-Isopropyl-3-oxosuccinate + NADH + H+ (R04426, EC 1.1.1.85). Catalysed by 3-isopropylmalate dehydrogenase: Dde_3222. Then: 4-Methyl-2-oxopentanoate + CO2 <=> (2S)-2-Isopropyl-3-oxosuccinate (R01652). Non-enzymatic.

Pyruvate oxidation, pyruvate => acetyl-CoA (module M00307, complete in this genome):
1) Pyruvate + Thiamin diphosphate => 2-(alpha-Hydroxyethyl)thiamine diphosphate. Pyruvate + Thiamin diphosphate <=> 2-(alpha-Hydroxyethyl)thiamine diphosphate + CO2 (R00014, EC 2.2.1.6). Catalysed by acetolactate synthase I/II/III large subunit: Dde_0398, Dde_2168; acetolactate synthase I/III small subunit: Dde_0399, Dde_2167, Dde_3130.
2) 2-(alpha-Hydroxyethyl)thiamine diphosphate + Enzyme N6-(lipoyl)lysine => [Dihydrolipoyllysine-residue acetyltransferase] S-acetyldihydrolipoyllysine + Thiamin diphosphate. Reaction R03270. No gene is listed for this step.
3) [Dihydrolipoyllysine-residue acetyltransferase] S-acetyldihydrolipoyllysine => Acetyl-CoA + Enzyme N6-(dihydrolipoyl)lysine. Reaction R02569. No gene is listed for this step.
- Alternative to steps 1-3: Pyruvate => Acetyl-CoA. Pyruvate + CoA + NAD+ <=> Acetyl-CoA + CO2 + NADH + H+ (R00209, EC 1.2.1.104). Catalysed by dihydrolipoyl dehydrogenase: Dde_1690. Alternatively: 2 Reduced ferredoxin + Acetyl-CoA + CO2 + 2 H+ <=> 2 Oxidized ferredoxin + Pyruvate + CoA (R01196, EC 1.2.7.1, 1.2.7.11). Catalysed by 2-oxoglutarate/2-oxoacid ferredoxin oxidoreductase subunit alpha: Dde_0044, Dde_1639, Dde_1792; 2-oxoglutarate/2-oxoacid ferredoxin oxidoreductase subunit beta: Dde_0045, Dde_1638, Dde_1793; pyruvate-ferredoxin/flavodoxin oxidoreductase: Dde_3237. Alternatively: Pyruvate + CoA + Oxidized flavodoxin <=> Acetyl-CoA + CO2 + Reduced flavodoxin (R10866, EC 1.2.8.1). Catalysed by pyruvate-ferredoxin/flavodoxin oxidoreductase: Dde_3237.
4) Enzyme N6-(dihydrolipoyl)lysine => Enzyme N6-(lipoyl)lysine. Enzyme N6-(dihydrolipoyl)lysine + NAD+ <=> Enzyme N6-(lipoyl)lysine + NADH + H+ (R07618, EC 1.8.1.4). Catalysed by dihydrolipoyl dehydrogenase: Dde_1690.

Isoleucine biosynthesis, pyruvate => 2-oxobutanoate (module M00535, partly present):
1) Pyruvate => (R)-2-Methylmalate. Reaction R07399. No gene is listed for this step.
2) (R)-2-Methylmalate => 2-Methylmaleate. (R)-2-Methylmalate <=> 2-Methylmaleate + H2O (R03896, EC 4.2.1.35). Catalysed by 3-isopropylmalate/(R)-2-methylmalate dehydratase large subunit: Dde_3219; 3-isopropylmalate/(R)-2-methylmalate dehydratase small subunit: Dde_3220.
3) 2-Methylmaleate => D-erythro-3-Methylmalate. 2-Methylmaleate + H2O <=> D-erythro-3-Methylmalate (R03898, EC 4.2.1.35). Catalysed by 3-isopropylmalate/(R)-2-methylmalate dehydratase large subunit: Dde_3219; 3-isopropylmalate/(R)-2-methylmalate dehydratase small subunit: Dde_3220.
4) D-erythro-3-Methylmalate => 2-Oxobutanoate. 2-Oxobutanoate + CO2 + NADH + H+ <=> D-erythro-3-Methylmalate + NAD+ (R00994, EC 1.1.1.85). Catalysed by 3-isopropylmalate dehydrogenase: Dde_3222.

Further reactions:
- L-Aspartate => 4-Phospho-L-aspartate. ATP + L-Aspartate <=> ADP + 4-Phospho-L-aspartate (R00480, EC 2.7.2.4). Catalysed by aspartate kinase: Dde_2048.
- 4-Phospho-L-aspartate => L-Aspartate 4-semialdehyde. L-Aspartate 4-semialdehyde + Orthophosphate + NADP+ <=> 4-Phospho-L-aspartate + NADPH + H+ (R02291, EC 1.2.1.11). Catalysed by aspartate-semialdehyde dehydrogenase: Dde_0254.
- Links 2-Oxoglutarate + L-Phenylalanine and L-Glutamate + Phenylpyruvate. L-Phenylalanine + 2-Oxoglutarate <=> Phenylpyruvate + L-Glutamate (R00694, EC 2.6.1.1). Catalysed by aspartate aminotransferase: Dde_3596; aspartate aminotransferase: Dde_1103.
- Links 2-Oxoglutarate + L-Tyrosine and L-Glutamate + 3-(4-Hydroxyphenyl)pyruvate. L-Tyrosine + 2-Oxoglutarate <=> 3-(4-Hydroxyphenyl)pyruvate + L-Glutamate (R00734, EC 2.6.1.1). Catalysed by aspartate aminotransferase: Dde_3596; aspartate aminotransferase: Dde_1103.
- 2-Oxoglutarate => Succinyl-CoA. 2 Reduced ferredoxin + Succinyl-CoA + CO2 + 2 H+ <=> 2 Oxidized ferredoxin + 2-Oxoglutarate + CoA (R01197, EC 1.2.7.11, 1.2.7.3). Catalysed by 2-oxoglutarate/2-oxoacid ferredoxin oxidoreductase subunit alpha: Dde_0044, Dde_1639, Dde_1792; 2-oxoglutarate/2-oxoacid ferredoxin oxidoreductase subunit beta: Dde_0045, Dde_1638, Dde_1793; 2-oxoglutarate ferredoxin oxidoreductase subunit delta: Dde_0043, Dde_4026; 2-oxoglutarate ferredoxin oxidoreductase subunit gamma: Dde_0046, Dde_1637.
- 2-Oxoglutarate => Succinyl-CoA. 2-Oxoglutarate + CoA + NAD+ <=> Succinyl-CoA + CO2 + NADH + H+ (R08549, EC 1.2.1.105). Catalysed by dihydrolipoyl dehydrogenase: Dde_1690.
- 2-Oxoadipate => Glutaryl-CoA. 2-Oxoadipate + CoA + NAD+ <=> Glutaryl-CoA + CO2 + NADH + H+ (R01933, EC 1.2.1.-). Catalysed by dihydrolipoyl dehydrogenase: Dde_1690.
- 2-Oxoadipate <=> L-2-Aminoadipate. L-2-Aminoadipate + 2-Oxoglutarate <=> 2-Oxoadipate + L-Glutamate (R01939, EC 2.6.1.39). Catalysed by 2-aminoadipate transaminase: Dde_1376.
- 3-Methyl-2-oxobutanoic acid => 2-Methylpropanoyl-CoA. 3-Methyl-2-oxobutanoic acid + CoA + NAD+ <=> 2-Methylpropanoyl-CoA + CO2 + NADH + H+ (R01210, EC 1.2.1.25). Catalysed by dihydrolipoyl dehydrogenase: Dde_1690.
- 2-Oxobutanoate <=> (S)-2-Aminobutanoate. (S)-2-Aminobutanoate + 2-Oxoglutarate <=> 2-Oxobutanoate + L-Glutamate (R10991, EC 2.6.1.42). Catalysed by branched-chain amino acid aminotransferase: Dde_0065, Dde_0255.
- (S)-3-Methyl-2-oxopentanoic acid => (S)-2-Methylbutanoyl-CoA. (S)-3-Methyl-2-oxopentanoic acid + CoA + NAD+ <=> (S)-2-Methylbutanoyl-CoA + CO2 + NADH + H+ (R03171, EC 1.2.1.25). Catalysed by dihydrolipoyl dehydrogenase: Dde_1690.
- Oxaloacetate <=> L-Aspartate. L-Aspartate + 2-Oxoglutarate <=> Oxaloacetate + L-Glutamate (R00355, EC 2.6.1.1). Catalysed by aspartate aminotransferase: Dde_3596; aspartate aminotransferase: Dde_1103.
- alpha-Isopropylmalate => (2R,3S)-3-Isopropylmalate. (2R,3S)-3-Isopropylmalate <=> alpha-Isopropylmalate (R10170, EC 4.2.1.33). Catalysed by 3-isopropylmalate/(R)-2-methylmalate dehydratase large subunit: Dde_3219; 3-isopropylmalate/(R)-2-methylmalate dehydratase small subunit: Dde_3220.
- (2R,3S)-3-Isopropylmalate => 4-Methyl-2-oxopentanoate. (2R,3S)-3-Isopropylmalate + NAD+ <=> 4-Methyl-2-oxopentanoate + CO2 + NADH + H+ (R10052, EC 1.1.1.85). Catalysed by 3-isopropylmalate dehydrogenase: Dde_3222.
- 4-Methyl-2-oxopentanoate <=> L-Leucine. L-Leucine + 2-Oxoglutarate <=> 4-Methyl-2-oxopentanoate + L-Glutamate (R01090, EC 2.6.1.42). Catalysed by branched-chain amino acid aminotransferase: Dde_0065, Dde_0255.
- 4-Methyl-2-oxopentanoate => 3-Methylbutanoyl-CoA. 4-Methyl-2-oxopentanoate + CoA + NAD+ <=> 3-Methylbutanoyl-CoA + CO2 + NADH + H+ (R01651, EC 1.2.1.25). Catalysed by dihydrolipoyl dehydrogenase: Dde_1690.
- L-Alanine <=> Pyruvate. L-Alanine + Glyoxylate <=> Pyruvate + Glycine (R00369, EC 2.6.1.-). Catalysed by 2-aminoadipate transaminase: Dde_1376.
- 2-(2'-Methylthio)ethylmalic acid <=> 3-(2'-Methylthio)ethylmalic acid (R08620, EC 4.2.1.170). Catalysed by 3-isopropylmalate/(R)-2-methylmalate dehydratase large subunit: Dde_3219.
- Links 2-Oxo-5-methylthiopentanoic acid and Homomethionine. 2-Oxo-5-methylthiopentanoic acid + L-Amino acid <=> Homomethionine + 2-Oxo acid (R08622, EC 2.6.1.-). Catalysed by branched-chain amino acid aminotransferase: Dde_0065, Dde_0255.
- 2-(3'-Methylthio)propylmalic acid <=> 3-(3'-Methylthio)propylmalic acid (R08624, EC 4.2.1.170). Catalysed by 3-isopropylmalate/(R)-2-methylmalate dehydratase large subunit: Dde_3219.
- Links 2-Oxo-6-methylthiohexanoic acid and Dihomomethionine. 2-Oxo-6-methylthiohexanoic acid + L-Amino acid <=> Dihomomethionine + 2-Oxo acid (R08626, EC 2.6.1.-). Catalysed by branched-chain amino acid aminotransferase: Dde_0065, Dde_0255.
- 2-(4'-Methylthio)butylmalic acid <=> 3-(4'-Methylthio)butylmalic acid (R08628, EC 4.2.1.170). Catalysed by 3-isopropylmalate/(R)-2-methylmalate dehydratase large subunit: Dde_3219.
- 2-(5'-Methylthio)pentylmalic acid <=> 3-(5'-Methylthio)pentylmalic acid (R08634, EC 4.2.1.170). Catalysed by 3-isopropylmalate/(R)-2-methylmalate dehydratase large subunit: Dde_3219.
- 2-(6'-Methylthio)hexylmalic acid <=> 3-(6'-Methylthio)hexylmalic acid (R08641, EC 4.2.1.170). Catalysed by 3-isopropylmalate/(R)-2-methylmalate dehydratase large subunit: Dde_3219.
- 2-(7'-Methylthio)heptylmalic acid <=> 3-(7'-Methylthio)heptylmalic acid (R08645, EC 4.2.1.170). Catalysed by 3-isopropylmalate/(R)-2-methylmalate dehydratase large subunit: Dde_3219.

Modules complete in this genome:
- Valine/isoleucine biosynthesis, pyruvate => valine / 2-oxobutanoate => isoleucine (M00019)
- Ornithine biosynthesis, glutamate => ornithine (M00028)
- Citrate cycle, first carbon oxidation, oxaloacetate => 2-oxoglutarate (M00010)
- Leucine biosynthesis, 2-oxoisovalerate => 2-oxoisocaproate (M00432)
- Pyruvate oxidation, pyruvate => acetyl-CoA (M00307)
